Biotin metabolism in Escherichia coli KTE222
Subsystem of AGORA2 Escherichia coli KTE222, a genome-scale metabolic model of Escherichia coli KTE222, version 2.01. It holds 19 reactions and 12 genes.

- L-alanine + proton + Pimeloyl-CoA ⇌ 8-Amino-7-oxononanoate + Carbon dioxide + Coenzyme A in the cytosol. 8-amino-7-oxononanoate synthase (EC 2.3.1.47), no gene assigned. MetaNetX MNXR733.
- 8-Amino-7-oxononanoate + S-Adenosyl-L-methionine ⇌ S-Adenosyl-4-methylthio-2-oxobutanoate + 7,8-Diaminononanoate in the cytosol. adenosylmethionine-8-amino-7-oxononanoate transaminase (EC 2.6.1.62), encoded by 1181768.3.2755.peg. MetaNetX MNXR700.
- ATP + Carbon dioxide + 7,8-Diaminononanoate → ADP + Dethiobiotin + 3 proton + hydrogenphosphate in the cytosol. dethiobiotin synthase (EC 6.3.3.3), encoded by 1181768.3.2759.peg or 1181768.3.3652.peg. MetaNetX MNXR1455.
- S-Adenosyl-L-methionine + Dethiobiotin + Sulfur → Biotin + 5-Deoxyadenosine + proton + L-methionine in the cytosol. Biotin synthase (EC 2.8.1.6), encoded by 1181768.3.2756.peg. MetaNetX MNXR81823.
- Biotin amide + Water ⇌ Biotin + Ammonium in the cytosol. Biotin-amide amidohydrolase, encoded by WP_001295506.1 or A17I_RS15660.
- d-biotin d-sulfoxide + proton + Nicotinamide adenine dinucleotide - reduced → Biotin + Water + Nicotinamide adenine dinucleotide in the cytosol. Biotin sulfoxide reductase (EC 1.-.-.-), encoded by A17I_RS17690. MetaNetX MNXR26767.
- d-biotin d-sulfoxide + proton + Nicotinamide adenine dinucleotide phosphate - reduced → Biotin + Water + Nicotinamide adenine dinucleotide phosphate in the cytosol. Biotin sulfoxide reductase (EC 1.-.-.-), encoded by A17I_RS17690. MetaNetX MNXR26768.
- Holocarboxylase (biotin covalent bound to Lys residue of apoC) + ATP + Bicarbonate → ADP + Carboxybiotin-carboxyl-carrier protein + proton + hydrogenphosphate in the cytosol. biotin-carboxyl-carrier-protein:carbon-dioxide ligase (ADP-forming), encoded by (A17I_RS19105 and A17I_RS15590 and A17I_RS19110 and unknown gene) or WP_000815573.1.
- Biocytin + Water → Biotin + L-lysine in the cytosol. Biotinidase (Biotin) (EC 3.5.1.12), encoded by WP_001295506.1 or A17I_RS15660. MetaNetX MNXR96331.
- S-Adenosyl-L-methionine + Malonyl-CoA → S-Adenosyl-L-homocysteine + Malonyl-CoA methyl ester in the cytosol. Malonyl-CoA methyltransferase BioC (EC 2.1.1.197), no gene assigned.
- proton + Malonyl-[acyl-carrier protein] + Malonyl-CoA methyl ester → 3-ketoglutaryl-ACP methyl ester + Carbon dioxide + Coenzyme A in the cytosol. Malonyl-CoA condensation catalyzed by FabH, no gene assigned.
- 3-ketoglutaryl-ACP methyl ester + proton + Nicotinamide adenine dinucleotide phosphate - reduced → 3-hydroxyglutaryl-ACP methyl ester + Nicotinamide adenine dinucleotide phosphate in the cytosol. 3-ketoacyl-ACP-reductase (FabG), no gene assigned.
- 3-hydroxyglutaryl-ACP methyl ester → Enoylglutaryl-ACP methyl ester + Water in the cytosol. 3-hydroxyacyl-ACP-dehydratase (FabZ), no gene assigned.
- Enoylglutaryl-ACP methyl ester + proton + Nicotinamide adenine dinucleotide phosphate - reduced → Glutaryl-ACP methyl ester + Nicotinamide adenine dinucleotide phosphate in the cytosol. Enoyl-ACP-reductase (FabI), no gene assigned.
- Glutaryl-ACP methyl ester + proton + Malonyl-[acyl-carrier protein] → 3-ketopimeloyl-ACP methyl ester + acyl carrier protein + Carbon dioxide in the cytosol. Glutaryl-ACP condensation catalyzed by FabB or FabF, no gene assigned.
- 3-ketopimeloyl-ACP methyl ester + proton + Nicotinamide adenine dinucleotide phosphate - reduced → 3-hydroxypimeloyl-ACP methyl ester + Nicotinamide adenine dinucleotide phosphate in the cytosol. 3-ketoacyl-ACP-reductase (FabG), no gene assigned.
- 3-hydroxypimeloyl-ACP methyl ester → Enoylpimeloyl-ACP methyl ester + Water in the cytosol. 3-hydroxyacyl-ACP-dehydratase (FabZ), no gene assigned.
- Enoylpimeloyl-ACP methyl ester + proton + Nicotinamide adenine dinucleotide phosphate - reduced → Nicotinamide adenine dinucleotide phosphate + Pimeloyl-ACP methyl ester in the cytosol. Enoyl-ACP-reductase (FabI), no gene assigned.
- Water + Pimeloyl-ACP methyl ester → proton + methanol + Pimeloyl-ACP in the cytosol. Cleavage of ester from pimeloyl-ACP methyl ester (BioH) (EC 3.1.1.85), encoded by 1181768.3.873_4.peg.